One subsystem of GCA_000165735.1 (dienerlab/2026_strain_course), a genome-scale metabolic model of an organism or community that the file does not name: 5 reactions and 4 genes.

1. L-methionine methanethiol-lyase (deaminating;2-oxobutanoate-forming), EC 4.4.1.11
   H2O + L-Methionine -> NH3 + MTTL + 2-Oxobutyrate  (cytosol)
   Genes: GL538187_1_14 or GL538208_1_68

2. Selenomethionine methanethiol-lyase (deaminating), EC 4.4.1.11
   H2O + Selenomethionine <-> NH3 + 2-Oxobutyrate + Methaneselenol  (cytosol)
   Genes: GL538177_1_91 or GL538187_1_14 or GL538194_1_3 or GL538208_1_68

3. L-methionine methanethiol-lyase, EC 4.4.1.11
   L-Methionine <-> MTTL + 2-Aminobut-2-enoate  (cytosol)
   Genes: GL538187_1_14 or GL538208_1_68

4. 2-Aminobut-2-enoate aminohydrolase (spontaneous), EC 4.4.1.11
   H2O + 2-Aminobut-2-enoate -> NH3 + 2-Oxobutyrate  (cytosol)
   Genes: GL538177_1_91 or GL538187_1_14 or GL538194_1_3 or GL538208_1_68

5. 2-iminopropanoate deaminase, EC 3.5.99.10
   H2O + 2-iminiopropanoate -> Pyruvate + NH3  (cytosol)

Subsystem: L-methionine degradation II